A KEGG organism pathway
Organism: Aquincola tertiaricarbonis (Prokaryotes > Bacteria > Betaproteobacteria > Aquincola) (part 1 of 2)
Projected from a reference pathway through KEGG orthologs, so not all of it need apply to this organism.

## Reaction sequence 1
1. L-Glutamate => L-Glutamyl-tRNA(Glu). tRNA(Glu) + L-Glutamate + ATP <=> L-Glutamyl-tRNA(Glu) + Diphosphate + AMP (R05578, EC 6.1.1.17). Catalysed by glutamyl-tRNA synthetase: gltX (MW290_18560).
2. L-Glutamyl-tRNA(Glu) => (S)-4-Amino-5-oxopentanoate. L-Glutamyl-tRNA(Glu) + NADPH + H+ <=> (S)-4-Amino-5-oxopentanoate + tRNA(Glu) + NADP+ (R04109, EC 1.2.1.70). Catalysed by glutamyl-tRNA reductase: hemA (MW290_02585), hemA (MW290_28195).
3. (S)-4-Amino-5-oxopentanoate => 5-Aminolevulinate. 5-Aminolevulinate <=> (S)-4-Amino-5-oxopentanoate (R02272, EC 5.4.3.8). Catalysed by glutamate-1-semialdehyde 2,1-aminomutase: MW290_12525, MW290_23880, hemL (MW290_27710).
4. 5-Aminolevulinate => Porphobilinogen. 2 5-Aminolevulinate <=> Porphobilinogen + 2 H2O (R00036, EC 4.2.1.24). Catalysed by porphobilinogen synthase: hemB (MW290_29520).
5. Porphobilinogen => Hydroxymethylbilane. 4 Porphobilinogen + H2O <=> Hydroxymethylbilane + 4 Ammonia (R00084, EC 2.5.1.61). Catalysed by hydroxymethylbilane synthase: hemC (MW290_05155).
6. Hydroxymethylbilane => Uroporphyrinogen III. Hydroxymethylbilane <=> Uroporphyrinogen III + H2O (R03165, EC 4.2.1.75). Catalysed by uroporphyrinogen III methyltransferase / synthase: MW290_05145.
7. Uroporphyrinogen III => Coproporphyrinogen III. Uroporphyrinogen III <=> Coproporphyrinogen III + 4 CO2 (R03197, EC 4.1.1.37). Catalysed by uroporphyrinogen decarboxylase: hemE (MW290_30930).
8. Coproporphyrinogen III => Protoporphyrinogen IX. Coproporphyrinogen III + Oxygen <=> Protoporphyrinogen IX + 2 CO2 + 2 H2O (R03220, EC 1.3.3.3). Catalysed by coproporphyrinogen III oxidase: hemF (MW290_18225). Alternatively: Coproporphyrinogen III + 2 S-Adenosyl-L-methionine <=> Protoporphyrinogen IX + 2 CO2 + 2 L-Methionine + 2 5'-Deoxyadenosine (R06895, EC 1.3.98.3). Catalysed by oxygen-independent coproporphyrinogen III oxidase: hemN (MW290_04865), hemN (MW290_20520).
9. Protoporphyrinogen IX => Protoporphyrin. Protoporphyrinogen IX + 3 Acceptor <=> Protoporphyrin + 3 Reduced acceptor (R12605, EC 1.3.99.-). Catalysed by protoporphyrinogen IX oxidase: MW290_29515.
10. Protoporphyrin => Heme. Protoporphyrin + Fe2+ <=> Heme + 2 H+ (R00310, EC 4.98.1.1). Catalysed by protoporphyrin/coproporphyrin ferrochelatase: hemH (MW290_24030).

## Reaction sequence 2
1. Cob(II)yrinate a,c diamide => Adenosyl cobyrinate a,c diamide. 2 ATP + 2 Cob(II)yrinate a,c diamide + [Reduced NADPH---hemoprotein reductase] <=> 2 Triphosphate + 2 Adenosyl cobyrinate a,c diamide + [Oxidized NADPH---hemoprotein reductase] (R12184, EC 2.5.1.17). Catalysed by cob(I)alamin adenosyltransferase: MW290_31890; cob(I)alamin adenosyltransferase: cobO (MW290_12450).
2. Adenosyl cobyrinate a,c diamide => Adenosyl cobyrinate hexaamide. Adenosyl cobyrinate a,c diamide + 4 L-Glutamine + 4 ATP + 4 H2O <=> Adenosyl cobyrinate hexaamide + 4 L-Glutamate + 4 Orthophosphate + 4 ADP (R05225, EC 6.3.5.10). Catalysed by adenosylcobyric acid synthase: MW290_22730.
3. Adenosyl cobyrinate hexaamide => Adenosyl cobinamide. ATP + Adenosyl cobyrinate hexaamide + (R)-1-Aminopropan-2-ol <=> ADP + Orthophosphate + Adenosyl cobinamide (R07302, EC 6.3.1.10). Catalysed by adenosylcobinamide-phosphate synthase: MW290_20805, cbiB (MW290_22725).
4. Adenosyl cobinamide => Adenosyl cobinamide phosphate. Adenosyl cobinamide + ATP <=> Adenosyl cobinamide phosphate + ADP (R05221, EC 2.7.1.156). Catalysed by adenosylcobinamide kinase / adenosylcobinamide-phosphate guanylyltransferase: MW290_22700. Alternatively: Adenosyl cobinamide + GTP <=> Adenosyl cobinamide phosphate + GDP (R06558, EC 2.7.1.156). Catalysed by adenosylcobinamide kinase / adenosylcobinamide-phosphate guanylyltransferase: MW290_22700.
- Alternative to steps 3-4: Adenosyl cobyrinate hexaamide => Adenosyl cobinamide phosphate. Adenosyl cobyrinate hexaamide + D-1-Aminopropan-2-ol O-phosphate + ATP <=> Adenosyl cobinamide phosphate + ADP + Orthophosphate (R06529, EC 6.3.1.10). Catalysed by adenosylcobinamide-phosphate synthase: MW290_20805, cbiB.
5. Adenosyl cobinamide phosphate => Adenosine-GDP-cobinamide. Adenosyl cobinamide phosphate + GTP <=> Adenosine-GDP-cobinamide + Diphosphate (R05222, EC 2.7.7.62). Catalysed by adenosylcobinamide kinase / adenosylcobinamide-phosphate guanylyltransferase: MW290_22700.
6. New starting compound: Dimethylbenzimidazole => N1-(5-Phospho-alpha-D-ribosyl)-5,6-dimethylbenzimidazole. Nicotinate D-ribonucleotide + Dimethylbenzimidazole <=> Nicotinate + N1-(5-Phospho-alpha-D-ribosyl)-5,6-dimethylbenzimidazole + H+ (R04148, EC 2.4.2.21). Catalysed by nicotinate-nucleotide--dimethylbenzimidazole phosphoribosyltransferase: MW290_16720, cobT (MW290_22735).
7. N1-(5-Phospho-alpha-D-ribosyl)-5,6-dimethylbenzimidazole => alpha-Ribazole. N1-(5-Phospho-alpha-D-ribosyl)-5,6-dimethylbenzimidazole + H2O <=> alpha-Ribazole + Orthophosphate (R04594, EC 3.1.3.73). Catalysed by alpha-ribazole phosphatase: MW290_22745.
8. Adenosine-GDP-cobinamide + alpha-Ribazole => Cobamide coenzyme. Cobamide coenzyme + GMP <=> Adenosine-GDP-cobinamide + alpha-Ribazole (R05223, EC 2.7.8.26). Catalysed by adenosylcobinamide-GDP ribazoletransferase: MW290_22740.

## Reaction sequence 3 (genes listed for only part of it)
1. GTP => Formamidopyrimidine nucleoside triphosphate. GTP + H2O <=> Formamidopyrimidine nucleoside triphosphate (R00428, EC 3.5.4.16). Catalysed by GTP cyclohydrolase IA: MW290_15880.
2. Formamidopyrimidine nucleoside triphosphate => 2,5-Diaminopyrimidine nucleoside triphosphate. Formamidopyrimidine nucleoside triphosphate + H2O <=> 2,5-Diaminopyrimidine nucleoside triphosphate + Formate (R05046, EC 3.5.4.16). Catalysed by GTP cyclohydrolase IA: MW290_15880.
3. 2,5-Diaminopyrimidine nucleoside triphosphate <=> 2,5-Diamino-6-(5'-triphosphoryl-3',4'-trihydroxy-2'-oxopentyl)-amino-4-oxopyrimidine (R05048, EC 3.5.4.16). Catalysed by GTP cyclohydrolase IA: MW290_15880.
4. 2,5-Diamino-6-(5'-triphosphoryl-3',4'-trihydroxy-2'-oxopentyl)-amino-4-oxopyrimidine => 7,8-Dihydroneopterin 3'-triphosphate. 7,8-Dihydroneopterin 3'-triphosphate + H2O <=> 2,5-Diamino-6-(5'-triphosphoryl-3',4'-trihydroxy-2'-oxopentyl)-amino-4-oxopyrimidine (R04639, EC 3.5.4.16). Catalysed by GTP cyclohydrolase IA: MW290_15880.
5. 7,8-Dihydroneopterin 3'-triphosphate => Dihydroneopterin phosphate. 7,8-Dihydroneopterin 3'-triphosphate + H2O <=> Dihydroneopterin phosphate + Diphosphate (R04638, EC 3.6.1.67). Catalysed by dihydroneopterin triphosphate diphosphatase: nudB (MW290_28445).
6. Dihydroneopterin phosphate => 7,8-Dihydroneopterin. Reaction R04621. No gene is listed for this step.
- Alternative to steps 5-6: 7,8-Dihydroneopterin 3'-triphosphate => 7,8-Dihydroneopterin. 7,8-Dihydroneopterin 3'-triphosphate + 3 H2O <=> 7,8-Dihydroneopterin + 3 Orthophosphate (R04620, EC 3.1.3.1). Catalysed by alkaline phosphatase D: MW290_13905, MW290_16235.
7. 7,8-Dihydroneopterin => 6-(Hydroxymethyl)-7,8-dihydropterin. 7,8-Dihydroneopterin <=> Glycolaldehyde + 6-(Hydroxymethyl)-7,8-dihydropterin (R03504, EC 4.1.2.25). Catalysed by 7,8-dihydroneopterin aldolase/epimerase/oxygenase: MW290_07965, MW290_30225.
8. 6-(Hydroxymethyl)-7,8-dihydropterin => 6-Hydroxymethyl-7,8-dihydropterin diphosphate. ATP + 6-(Hydroxymethyl)-7,8-dihydropterin <=> AMP + 6-Hydroxymethyl-7,8-dihydropterin diphosphate (R03503, EC 2.7.6.3). Catalysed by 2-amino-4-hydroxy-6-hydroxymethyldihydropteridine diphosphokinase: folK (MW290_20750).
9. From the product of step 7: 6-(Hydroxymethyl)-7,8-dihydropterin => Dihydropteroate. 6-(Hydroxymethyl)-7,8-dihydropterin + 4-Aminobenzoate <=> Dihydropteroate + H2O (R03066, EC 2.5.1.15). Catalysed by dihydropteroate synthase: folP (MW290_25100).
10. From the product of step 8: 6-Hydroxymethyl-7,8-dihydropterin diphosphate => Dihydropteroate. 6-Hydroxymethyl-7,8-dihydropterin diphosphate + 4-Aminobenzoate <=> Diphosphate + Dihydropteroate (R03067, EC 2.5.1.15). Catalysed by dihydropteroate synthase: folP.
11. Dihydropteroate => Dihydrofolate. ATP + Dihydropteroate + L-Glutamate <=> ADP + Orthophosphate + Dihydrofolate (R02237, EC 6.3.2.12, 6.3.2.17). Catalysed by dihydrofolate synthase / folylpolyglutamate synthase: folC (MW290_18540).
12. Dihydrofolate <=> Tetrahydrofolate. Tetrahydrofolate + NAD+ <=> Dihydrofolate + NADH + H+ (R00936, EC 1.5.1.3). Catalysed by dihydrofolate reductase: MW290_21980. Alternatively: Tetrahydrofolate + NADP+ <=> Dihydrofolate + NADPH + H+ (R00939, EC 1.5.1.3). Catalysed by dihydrofolate reductase: MW290_21980.

## Reaction sequence 4
1. UMP <=> UDP. ATP + UMP <=> ADP + UDP (R00158, EC 2.7.4.22). Catalysed by uridylate kinase: pyrH (MW290_24195).
2. UDP <=> UTP. ATP + UDP <=> ADP + UTP (R00156, EC 2.7.4.6). Catalysed by nucleoside-diphosphate kinase: ndk (MW290_24305).
3. UTP => CTP. ATP + UTP + Ammonia <=> ADP + Orthophosphate + CTP (R00571, EC 6.3.4.2). Catalysed by CTP synthase: MW290_22435. Alternatively: ATP + UTP + L-Glutamine + H2O <=> ADP + Orthophosphate + CTP + L-Glutamate (R00573, EC 6.3.4.2). Catalysed by CTP synthase: MW290_22435.
4. CTP <=> CDP. ATP + CDP <=> ADP + CTP (R00570, EC 2.7.4.6). Catalysed by nucleoside-diphosphate kinase: ndk.

## Reaction sequence 5
1. Pantothenate => D-4'-Phosphopantothenate. ATP + Pantothenate <=> ADP + D-4'-Phosphopantothenate (R03018, EC 2.7.1.33). Catalysed by type III pantothenate kinase: MW290_29250.
2. D-4'-Phosphopantothenate => (R)-4'-Phosphopantothenoyl-L-cysteine. CTP + D-4'-Phosphopantothenate + L-Cysteine <=> CMP + Diphosphate + (R)-4'-Phosphopantothenoyl-L-cysteine (R04231, EC 6.3.2.5). Catalysed by phosphopantothenoylcysteine decarboxylase / phosphopantothenate---cysteine ligase: coaBC (MW290_19085).
3. (R)-4'-Phosphopantothenoyl-L-cysteine => Pantetheine 4'-phosphate. (R)-4'-Phosphopantothenoyl-L-cysteine <=> Pantetheine 4'-phosphate + CO2 (R03269, EC 4.1.1.36). Catalysed by phosphopantothenoylcysteine decarboxylase / phosphopantothenate---cysteine ligase: coaBC.
4. Pantetheine 4'-phosphate => Dephospho-CoA. ATP + Pantetheine 4'-phosphate <=> Diphosphate + Dephospho-CoA (R03035, EC 2.7.7.3). Catalysed by pantetheine-phosphate adenylyltransferase: coaD (MW290_16395).
5. Dephospho-CoA => CoA. ATP + Dephospho-CoA <=> ADP + CoA (R00130, EC 2.7.1.24). Catalysed by dephospho-CoA kinase: coaE (MW290_28290).

## Reaction sequence 6
1. Pimeloyl-[acyl-carrier protein] => 8-Amino-7-oxononanoate. Pimeloyl-[acyl-carrier protein] + L-Alanine <=> 8-Amino-7-oxononanoate + Acyl-carrier protein + CO2 (R10124, EC 2.3.1.47). Catalysed by 8-amino-7-oxononanoate synthase: MW290_19475.
2. New starting compound: Pimeloyl-CoA => 8-Amino-7-oxononanoate. Pimeloyl-CoA + L-Alanine <=> 8-Amino-7-oxononanoate + CoA + CO2 (R03210, EC 2.3.1.47). Catalysed by 8-amino-7-oxononanoate synthase: MW290_19475.
3. 8-Amino-7-oxononanoate => 7,8-Diaminononanoate. S-Adenosyl-L-methionine + 8-Amino-7-oxononanoate <=> S-Adenosyl-4-methylthio-2-oxobutanoate + 7,8-Diaminononanoate (R03231, EC 2.6.1.62). Catalysed by adenosylmethionine---8-amino-7-oxononanoate aminotransferase: bioA (MW290_19485).
4. 7,8-Diaminononanoate => Dethiobiotin. ATP + 7,8-Diaminononanoate + CO2 <=> ADP + Orthophosphate + Dethiobiotin (R03182, EC 6.3.3.3). Catalysed by dethiobiotin synthetase: bioD (MW290_19480).
5. Dethiobiotin => Biotin. Dethiobiotin + Sulfur donor + 2 S-Adenosyl-L-methionine + 2 e- + 2 H+ <=> Biotin + 2 L-Methionine + 2 5'-Deoxyadenosine (R01078, EC 2.8.1.6). Catalysed by biotin synthase: bioB (MW290_23220).

## Reaction sequence 7
1. GTP => (8S)-3',8-Cyclo-7,8-dihydroguanosine 5'-triphosphate. GTP + S-Adenosyl-L-methionine + Reduced acceptor <=> (8S)-3',8-Cyclo-7,8-dihydroguanosine 5'-triphosphate + 5'-Deoxyadenosine + L-Methionine + Acceptor (R09394, EC 4.1.99.22). Catalysed by GTP 3',8-cyclase: moaA (MW290_24975).
2. (8S)-3',8-Cyclo-7,8-dihydroguanosine 5'-triphosphate => Precursor Z. (8S)-3',8-Cyclo-7,8-dihydroguanosine 5'-triphosphate + H2O <=> Precursor Z + Diphosphate (R11372, EC 4.6.1.17). Catalysed by cyclic pyranopterin monophosphate synthase: moaC (MW290_15235).
3. Precursor Z => Molybdopterin. Precursor Z + 2 Thiocarboxy-[sulfur-carrier protein] <=> Molybdopterin + 2 Sulfur-carrier protein (R09395, EC 2.8.1.12). Catalysed by molybdopterin synthase catalytic subunit: MW290_24895.
4. Molybdopterin => Adenylated molybdopterin. ATP + Molybdopterin <=> Diphosphate + Adenylated molybdopterin (R09726, EC 2.7.7.75). Catalysed by molybdopterin adenylyltransferase: mog (MW290_22480).
5. Adenylated molybdopterin => Molybdoenzyme molybdenum cofactor. Adenylated molybdopterin + Molybdate <=> Molybdoenzyme molybdenum cofactor + AMP + H2O (R09735, EC 2.10.1.1). Catalysed by molybdopterin molybdotransferase: MW290_24910.

## Reaction sequence 8
1. IMP => N6-(1,2-Dicarboxyethyl)-AMP. GTP + IMP + L-Aspartate <=> GDP + Orthophosphate + N6-(1,2-Dicarboxyethyl)-AMP (R01135, EC 6.3.4.4). Catalysed by adenylosuccinate synthase: MW290_24235.
2. N6-(1,2-Dicarboxyethyl)-AMP => AMP. N6-(1,2-Dicarboxyethyl)-AMP <=> Fumarate + AMP (R01083, EC 4.3.2.2). Catalysed by adenylosuccinate lyase: purB (MW290_15470).
3. AMP => ADP. ATP + AMP <=> 2 ADP (R00127, EC 2.7.4.3). Catalysed by adenylate kinase: adk (MW290_23110).
4. ADP => ATP. ATP + NDP <=> ADP + Nucleoside triphosphate (R00331, EC 2.7.4.6). Catalysed by nucleoside-diphosphate kinase: ndk.

## Reaction sequence 9
1. Octanoyl-[acp] => [Lipoyl-carrier protein E2]-N6-octanoyl-L-lysine. Octanoyl-[acp] + Lipoyl-carrier protein E2 <=> [Lipoyl-carrier protein E2]-N6-octanoyl-L-lysine + Acyl-carrier protein (R12427, EC 2.3.1.181). Catalysed by lipoyl(octanoyl) transferase: lipB (MW290_29430).
2. [Lipoyl-carrier protein E2]-N6-octanoyl-L-lysine => Enzyme N6-(dihydrolipoyl)lysine. [Lipoyl-carrier protein E2]-N6-octanoyl-L-lysine + [Fe-S] cluster scaffold protein carrying a [4Fe-4S]2+ cluster + 2 S-Adenosyl-L-methionine + 2 Reduced [2Fe-2S] ferredoxin + 8 H+ <=> Enzyme N6-(dihydrolipoyl)lysine + [Fe-S] cluster scaffold protein + 2 Hydrogen sulfide + 4 Fe2+ + 2 L-Methionine + 2 5'-Deoxyadenosine + 2 Oxidized [2Fe-2S] ferredoxin (R12423, EC 2.8.1.8). Catalysed by lipoyl synthase: lipA (MW290_04430), lipA (MW290_29425).
3. From the substrate of step 1: Octanoyl-[acp] => [Glycine cleavage system H]-N6-octanoyl-L-lysine. Octanoyl-[acp] + Glycine cleavage system H <=> [Glycine cleavage system H]-N6-octanoyl-L-lysine + Acyl-carrier protein (R12428, EC 2.3.1.181). Catalysed by lipoyl(octanoyl) transferase: lipB.
4. [Glycine cleavage system H]-N6-octanoyl-L-lysine => Dihydrolipoylprotein. [Glycine cleavage system H]-N6-octanoyl-L-lysine + [Fe-S] cluster scaffold protein carrying a [4Fe-4S]2+ cluster + 2 S-Adenosyl-L-methionine + 2 Reduced [2Fe-2S] ferredoxin + 8 H+ <=> Dihydrolipoylprotein + [Fe-S] cluster scaffold protein + 2 Hydrogen sulfide + 4 Fe2+ + 2 L-Methionine + 2 5'-Deoxyadenosine + 2 Oxidized [2Fe-2S] ferredoxin (R12424, EC 2.8.1.8). Catalysed by lipoyl synthase: lipA.

## Reaction sequence 10
1. L-Glutamate => gamma-L-Glutamyl-L-cysteine. ATP + L-Glutamate + L-Cysteine <=> ADP + Orthophosphate + gamma-L-Glutamyl-L-cysteine (R00894, EC 6.3.2.2). Catalysed by glutamate---cysteine ligase: gshA (MW290_19610), gshA (MW290_31145).
2. gamma-L-Glutamyl-L-cysteine => Glutathione. ATP + gamma-L-Glutamyl-L-cysteine + Glycine <=> ADP + Orthophosphate + Glutathione (R00497, EC 6.3.2.3). Catalysed by glutathione synthase: gshB (MW290_31130).

## Reaction sequence 11 (genes listed for only part of it)
1. Uroporphyrinogen III => Precorrin 2. 2 S-Adenosyl-L-methionine + Uroporphyrinogen III <=> 2 S-Adenosyl-L-homocysteine + Precorrin 2 (R03194, EC 2.1.1.107). Catalysed by uroporphyrin-III C-methyltransferase: cobA (MW290_19380), cobA (MW290_22650); uroporphyrinogen III methyltransferase / synthase: MW290_05145.
2. Precorrin 2 => Sirohydrochlorin. Reaction R03947. No gene is listed for this step.
3. Sirohydrochlorin => Cobalt-sirohydrochlorin. Sirohydrochlorin + Cobalt ion <=> Cobalt-sirohydrochlorin + 2 H+ (R05807, EC 4.99.1.3). Catalysed by sirohydrochlorin cobaltochelatase: MW290_12190, MW290_12405.
4. Cobalt-sirohydrochlorin => Cobalt-factor III. Cobalt-sirohydrochlorin + S-Adenosyl-L-methionine <=> Cobalt-factor III + S-Adenosyl-L-homocysteine (R05808, EC 2.1.1.151). Catalysed by precorrin-2/cobalt-factor-2 C20-methyltransferase: cobI (MW290_12425).
5. Cobalt-factor III => Cobalt-precorrin 4. S-Adenosyl-L-methionine + Cobalt-factor III + Reduced acceptor <=> S-Adenosyl-L-homocysteine + Cobalt-precorrin 4 + Acceptor (R11580, EC 2.1.1.272). Catalysed by precorrin-3B C17-methyltransferase / cobalt-factor III methyltransferase: cobJ (MW290_12440).
6. Cobalt-precorrin 4 => Cobalt-precorrin 5A. Cobalt-precorrin 4 + S-Adenosyl-L-methionine <=> Cobalt-precorrin 5A + S-Adenosyl-L-homocysteine (R05810, EC 2.1.1.271). Catalysed by precorrin-4/cobalt-precorrin-4 C11-methyltransferase: cobM (MW290_12400).
7. Cobalt-precorrin 5A => Cobalt-precorrin 5B. Cobalt-precorrin 5A + H2O <=> Cobalt-precorrin 5B + Acetaldehyde (R07772, EC 3.7.1.12). Catalysed by cobalt-precorrin 5A hydrolase: MW290_12430.
8. Cobalt-precorrin 5B => Cobalt-precorrin 6. Cobalt-precorrin 5B + S-Adenosyl-L-methionine <=> Cobalt-precorrin 6 + S-Adenosyl-L-homocysteine (R07773, EC 2.1.1.195). Catalysed by cobalt-precorrin-5B (C1)-methyltransferase: MW290_12415.
9. Cobalt-precorrin 6 => Cobalt-dihydro-precorrin 6. Reaction R05812. No gene is listed for this step.
10. Cobalt-dihydro-precorrin 6 => Cobalt-precorrin 7. Cobalt-dihydro-precorrin 6 + S-Adenosyl-L-methionine <=> Cobalt-precorrin 7 + S-Adenosyl-L-homocysteine + CO2 (R07774, EC 2.1.1.196). Catalysed by precorrin-6B C5,15-methyltransferase / cobalt-precorrin-6B C5,C15-methyltransferase: cbiE (MW290_12420).
11. Cobalt-precorrin 7 => Cobalt-precorrin 8. Cobalt-precorrin 7 + S-Adenosyl-L-methionine <=> Cobalt-precorrin 8 + S-Adenosyl-L-homocysteine (R07775, EC 2.1.1.289). Catalysed by precorrin-6B C5,15-methyltransferase / cobalt-precorrin-6B C5,C15-methyltransferase: cbiE.
12. Cobalt-precorrin 8 <=> Cobyrinate (R05814, EC 5.4.99.60). Catalysed by precorrin-8X/cobalt-precorrin-8 methylmutase: MW290_12410.
13. Cobyrinate => Cob(II)yrinate a,c diamide. Cobyrinate + 2 L-Glutamine + 2 ATP + 2 H2O <=> Cob(II)yrinate a,c diamide + 2 L-Glutamate + 2 ADP + 2 Orthophosphate (R05815, EC 6.3.5.11). Catalysed by cobyrinic acid a,c-diamide synthase: MW290_12390.

## Reaction sequence 12 (genes listed for only part of it)
1. Malonyl-[acyl-carrier protein] => Malonyl-[acp] methyl ester. S-Adenosyl-L-methionine + Malonyl-[acyl-carrier protein] <=> S-Adenosyl-L-homocysteine + Malonyl-[acp] methyl ester (R09543, EC 2.1.1.197). Catalysed by malonyl-CoA O-methyltransferase: MW290_27595.
2. Malonyl-[acp] methyl ester => 3-Ketoglutaryl-[acp] methyl ester. Malonyl-[acp] methyl ester + Malonyl-[acyl-carrier protein] <=> 3-Ketoglutaryl-[acp] methyl ester + CO2 + Acyl-carrier protein (R10115, EC 2.3.1.179). Catalysed by 3-oxoacyl-[acyl-carrier-protein] synthase II: fabF (MW290_27205).
3. 3-Ketoglutaryl-[acp] methyl ester => 3-Hydroxyglutaryl-[acp] methyl ester. 3-Ketoglutaryl-[acp] methyl ester + NADPH + H+ <=> 3-Hydroxyglutaryl-[acp] methyl ester + NADP+ (R10116, EC 1.1.1.100). Catalysed by 3-oxoacyl-[acyl-carrier protein] reductase: MW290_06340, MW290_06660, fabG (MW290_13975), MW290_20210, MW290_21250, MW290_23285, fabG (MW290_27215), fabG (MW290_27740).
4. 3-Hydroxyglutaryl-[acp] methyl ester => Enoylglutaryl-[acp] methyl ester. 3-Hydroxyglutaryl-[acp] methyl ester <=> Enoylglutaryl-[acp] methyl ester + H2O (R10117, EC 4.2.1.59). Catalysed by 3-hydroxyacyl-[acyl-carrier-protein] dehydratase: fabZ (MW290_24150).
5. Enoylglutaryl-[acp] methyl ester => Glutaryl-[acp] methyl ester. Enoylglutaryl-[acp] methyl ester + NADPH + H+ <=> Glutaryl-[acp] methyl ester + NADP+ (R10118, EC 1.3.1.10). Catalysed by enoyl-[acyl-carrier protein] reductase I: fabI (MW290_01220), fabI (MW290_03955), fabI (MW290_13010).
6. Glutaryl-[acp] methyl ester => 3-Ketopimeloyl-[acp] methyl ester. Glutaryl-[acp] methyl ester + Malonyl-[acyl-carrier protein] <=> 3-Ketopimeloyl-[acp] methyl ester + CO2 + Acyl-carrier protein (R10119, EC 2.3.1.179). Catalysed by 3-oxoacyl-[acyl-carrier-protein] synthase II: fabF.
7. 3-Ketopimeloyl-[acp] methyl ester => 3-Hydroxypimeloyl-[acp] methyl ester. 3-Ketopimeloyl-[acp] methyl ester + NADPH + H+ <=> 3-Hydroxypimeloyl-[acp] methyl ester + NADP+ (R10120, EC 1.1.1.100). Catalysed by 3-oxoacyl-[acyl-carrier protein] reductase: MW290_06340, MW290_06660, fabG, MW290_20210, MW290_21250, MW290_23285.
8. 3-Hydroxypimeloyl-[acp] methyl ester => Enoylpimeloyl-[acp] methyl ester. 3-Hydroxypimeloyl-[acp] methyl ester <=> Enoylpimeloyl-[acp] methyl ester + H2O (R10121, EC 4.2.1.59). Catalysed by 3-hydroxyacyl-[acyl-carrier-protein] dehydratase: fabZ.
9. Enoylpimeloyl-[acp] methyl ester => Pimeloyl-[acyl-carrier protein] methyl ester. Enoylpimeloyl-[acp] methyl ester + NADPH + H+ <=> Pimeloyl-[acyl-carrier protein] methyl ester + NADP+ (R10122, EC 1.3.1.10). Catalysed by enoyl-[acyl-carrier protein] reductase I: fabI.
10. Pimeloyl-[acyl-carrier protein] methyl ester => Pimeloyl-[acyl-carrier protein]. Reaction R09725. No gene is listed for this step.

## Reaction sequence 13
1. GTP => 2,5-Diamino-6-(5-phospho-D-ribosylamino)pyrimidin-4(3H)-one. GTP + 4 H2O <=> Formate + 2,5-Diamino-6-(5-phospho-D-ribosylamino)pyrimidin-4(3H)-one + 2 Orthophosphate (R00425, EC 3.5.4.25). Catalysed by GTP cyclohydrolase II: ribA (MW290_10680); 3,4-dihydroxy 2-butanone 4-phosphate synthase / GTP cyclohydrolase II: ribBA (MW290_08880).

The pathway described above: Biosynthesis of cofactors - Aquincola tertiaricarbonis
KEGG pathway ater01240
Class: Pathway map
